1367477.3 (emmamglass/ProbioticsAndWomensHealth): Glutathione metabolism
Organism: Bacillus infantis NRRL B-14911
9 reactions and 15 genes.
The model file names no subsystems; reactions are grouped by the subsystem or pathway that their identifiers have in BiGG, VMH, KEGG or MetaCyc, so a group may be only a fragment of its pathway.
Identifiers like bif:N288_23995 are KEGG genes, often of other species, which seem to stand in for this genome's matching genes.

1. S-adenosylmethioninamine:cadaverine 3-aminopropyltransferase (rxn12049_c), EC 2.5.1.16
   Cadaverine + S-Adenosylmethioninamine <-> Aminopropylcadaverine + H+ + 5-Methylthioadenosine  (cytosol)
   Genes: bif:N288_23995

2. (5-Glutamyl)-peptide:amino-acid 5-glutamyltransferase (rxn11997_c), EC 2.3.2.2
   R-S-Glutathione + H2O <-> R-S-Cysteinylglycine + L-Glutamate  (cytosol)
   Genes: hpaz:K756_11830 or bif:N288_23595 or bif:N288_03890 or bif:N288_14885

3. Glutathione Gamma-Glutamylaminopeptidase (rxn33431_c), EC 2.3.2.2, 3.4.19.13
   H2O + GSH <-> L-Glutamate + Cys-Gly  (cytosol)
   Genes: hpaz:K756_11830 or bif:N288_23595 or bif:N288_03890 or bif:N288_14885

4. Gamma-Glutamylcysteine Synthetase (rxn27893_c), EC 6.3.2.2
   ATP + L-Glutamate + L-Cysteine -> gamma-Glutamylcysteine + ADP + Phosphate + H+  (cytosol)
   Genes: egv:EGCR1_13715

5. Glutathione:L-Amino-Acid 5-Glutamyltransferase (rxn05952_c), EC 2.3.2.2
   L-Amino acid + GSH <-> (5-L-Glutamyl)-L-amino acid + Cys-Gly  (cytosol)
   Genes: hpaz:K756_11830 or bif:N288_23595 or bif:N288_03890 or bif:N288_14885

6. L-cysteinylglycine dipeptidase (rxn32991_c), EC 3.4.11.1, 3.4.11.2, 3.4.11.23
   H2O + Cys-Gly <-> Glycine + L-Cysteine  (cytosol)
   Genes: bif:N288_20870 or tav:G4V39_07670 or roc:HF520_11365 or lut:Lupro_06550

7. Cytosol Aminopeptidase (rxn31689_c), EC 3.4.11.1, 3.4.11.2, 3.4.11.23
   H2O + R-S-Cysteinylglycine <-> R-S-Alanine + Glycine  (cytosol)
   Genes: bif:N288_20870 or tav:G4V39_07670 or roc:HF520_11365 or lut:Lupro_06550

8. GLUTATHIONE PEROXIDASE 6 (rxn33349_c), EC 1.11.1.9
   H2O2 + 2 GSH -> 2 H2O + Oxidized glutathione  (cytosol)
   Genes: bif:N288_02725 or pzh:CX676_05785 or bif:N288_16480 or oih:OB0570

9. Isocitrate Dehydrogenase (Nadp+) (rxn33806_c), EC 1.1.1.42
   NADP + Isocitrate -> NADPH + CO2 + 2-Oxoglutarate  (cytosol)
   Genes: bif:N288_19600